Triacylglycerol Degradation TG(18:2(9Z,12Z)/20:1(11Z)/18:0) (SMP0013141, PW014005)

Organism: Arabidopsis thaliana
Category: Metabolite Pathway / Metabolic

Summary
In higher plants, the primary seed storage reserve is triacylglycerol rather than carbohydrates. Thus, triacylglycerol degradation is an important pathway from which plants obtain energy for growth. First, triacylglycerol lipase, an enzyme localized to the oil body (storage vacuole) membrane, catalyzes the conversion of a triglyceride into a 1,2-diglyceride. Second, the predicted enzyme diglyceride lipase (coloured orange in the image) is theorized to catalyze the conversion of a 1,2-diglyceride iinto a 2-acylglycerol. Third, a 2-acylglycerol is spontaneously converted into a 1-monoglyceride. Fourth, acylhydrolase catalyzes the conversion of a 1-monoglyceride into glycerol. Fifth, glycerol kinase catalyzes the conversion of glycerol into glycerol 3-phosphate. Sixth, glycerol-3-phosphate dehydrogenase (coloured dark green in the image), localized to the mitochondrial inner membrane, catalyzes the conversion of glycerol 3-phosphate into glycerone phosphate.

Proteins
glycerol kinase (NHO1, Q9M8L4); acylhydrolase (DSEL, O49523); glycerol 3-phosphate transporter (?, Z0Z000); glycerol-3-phosphate dehydrogenase (SDP6, Q9SS48); diglyceride lipase (?, Z0Z000); triacylglycerol lipase (SDP1, Q9LZA6)

Metabolites
11Z-Eicosenoic acid; Adenosine diphosphate; Adenosine triphosphate; DG(18:2(9Z,12Z)/20:1(11Z)/0:0); Glycerol; Glycerol 3-phosphate; Glycerone phosphate; Hydrogen Ion; Linoleic acid; MG(0:0/20:1(11Z)/0:0); MG(20:1(11Z)/0:0/0:0); Stearic acid; TG(18:2(9Z,12Z)/20:1(11Z)/18:0); Water; an electron-transfer quinone; electron-transfer quinol

Reactions and transport
1. Water + TG(18:2(9Z,12Z)/20:1(11Z)/18:0) => Stearic acid + Hydrogen Ion + DG(18:2(9Z,12Z)/20:1(11Z)/0:0); catalysed by triacylglycerol lipase (SDP1); EC 3.1.1.3
2. Water + DG(18:2(9Z,12Z)/20:1(11Z)/0:0) => Linoleic acid + Hydrogen Ion + MG(0:0/20:1(11Z)/0:0); catalysed by diglyceride lipase (?); EC 3.1.1.34/3.1.1.79
3. MG(0:0/20:1(11Z)/0:0) => MG(20:1(11Z)/0:0/0:0); spontaneous
4. Water + MG(20:1(11Z)/0:0/0:0) => Glycerol + Hydrogen Ion + 11Z-Eicosenoic acid; catalysed by acylhydrolase (DSEL); EC 3.1.1.23
5. Glycerol + Adenosine triphosphate <=> Adenosine diphosphate + Hydrogen Ion + Glycerol 3-phosphate; catalysed by glycerol kinase (NHO1); EC 2.7.1.30
6. Transport: Glycerol 3-phosphate [Cytosol] => Glycerol 3-phosphate [Mitochondrial Inner Membrane]; transporter: glycerol 3-phosphate transporter (?)
7. Glycerol 3-phosphate + an electron-transfer quinone => Glycerone phosphate + electron-transfer quinol; catalysed by glycerol-3-phosphate dehydrogenase (SDP6); EC 1.1.5.3

Linked pathways
diacylglycerol and triacylglycerol biosynthesis via TG(18:2(9Z,12Z)/20:1(11Z)/18:0)

References
PMID 22303259, PMID 21477884, PMID 14756771, PMID 12586344, PMID 11130712, PMID 27862469, PMID 11130713